One subsystem of filtered-Reactions.tbl (DriesClose/Validation-PaRMMoSaHN), a genome-scale metabolic model of an organism or community that the file does not name: 3 reactions and 2 genes.

- 4 H2O + 4 ATP + 4 L-Glutamine + Adenosyl cobyrinate diamide => 4 Phosphate + 4 H+ + 4 ADP + 4 L-Glutamate + Adenosylcobyric acid in the cytosol. adenosylcobyric acid synthase (glutamine-hydrolysing) (EC 6.3.5.10), encoded by EGBHEG_18220.
- ATP + Adenosylcobyric acid + (R)-1-Aminopropan-2-yl phosphate => Phosphate + H+ + ADP + Adenosyl cobinamide phosphate in the cytosol. adenosylcobyric acid:(R)-1-aminopropan-2-yl phosphate ligase (EC 6.3.1.10), encoded by EGBHEG_20030.
- ATP + 1-Aminopropan-2-ol + Adenosylcobyric acid => Phosphate + H+ + ADP + Adenosyl cobinamide in the cytosol. adenosylcobyric acid:(R)-1-aminopropan-2-ol ligase (ADP-forming) (EC 6.3.1.10), encoded by EGBHEG_20030.

Subsystem: adenosylcobinamide-GDP biosynthesis from cobyrinate a,c-diamide